Draft network from reut: Transport, Extracellular
Organism: Ralstonia pseudosolanacearum GMI1000
208 reactions.

reaction | equation | compartment | EC | gene rule | PMID
L-arabinose transport via ABC system | H2O [cytosol] + larabinose [extracellular space] + ATP C10H12N5O13P3 [cytosol] => H+ [cytosol] + larabinose [cytosol] + Phosphate [cytosol] + ADP C10H12N5O10P2 [cytosol] | several | 3.6.3.17 | - | -
L-arabinose transport via proton symport | larabinose [extracellular space] + H+ [extracellular space] <=> H+ [cytosol] + larabinose [cytosol] | several | - | - | -
4FLTHRt | H+ [cytosol] + 4flthr [cytosol] => H+ [extracellular space] + 4flthr [extracellular space] | several | - | - | -
CCMUCt | ccmuc [extracellular space] + H+ [extracellular space] <=> H+ [cytosol] + ccmuc [cytosol] | several | - | - | -
3HBZt | 3hbenzot [extracellular space] + H+ [extracellular space] <=> H+ [cytosol] + 3hbenzot [cytosol] | several | - | - | -
2HBAt | H+ [extracellular space] + 2hba [extracellular space] => H+ [cytosol] + 2hba [cytosol] | several | - | - | -
melibiose transport in via symport | H+ [extracellular space] + meli [extracellular space] => H+ [cytosol] + meli [cytosol] | several | - | - | -
Indole transport via proton symport, reversible | H+ [extracellular space] + Indole [extracellular space] <=> Indole [cytosol] + H+ [cytosol] | several | - | - | -
Xanthosine transport via proton symport | xtsine [extracellular space] + H+ [extracellular space] <=> xtsine [cytosol] + H+ [cytosol] | several | - | - | -
Galactitol transport via PEP:Pyr PTS | pep [cytosol] + galt [extracellular space] => H+ [cytosol] + pyr [cytosol] + Galactitol 1-phosphate [cytosol] | several | - | - | -
pyruvate reversible transport via proton symport | pyr [extracellular space] + H+ [extracellular space] <=> pyr [cytosol] + H+ [cytosol] | several | - | - | -
L-cysteine transport via ABC system | H2O [cytosol] + cys [extracellular space] + ATP C10H12N5O13P3 [cytosol] => H+ [cytosol] + Phosphate [cytosol] + cys [cytosol] + ADP C10H12N5O10P2 [cytosol] | several | 3.6.3.21 | - | -
deoxyguanosine transport in via proton symport | H+ [extracellular space] + dg [extracellular space] => H+ [cytosol] + dg [cytosol] | several | - | - | -
Cob(1)alamin transport via ABC system | ATP C10H12N5O13P3 [cytosol] + cbl1 [extracellular space] + H2O [cytosol] => ADP C10H12N5O10P2 [cytosol] + cbl1 [cytosol] + H+ [cytosol] + Phosphate [cytosol] | several | 3.6.3.33 | - | -
putrescine transport in via proton symport, reversible | ptrc [extracellular space] + H+ [extracellular space] <=> ptrc [cytosol] + H+ [cytosol] | several | - | - | -
putrescine/ornithine antiporter | orn [cytosol] + ptrc [extracellular space] <=> orn [extracellular space] + ptrc [cytosol] | several | - | - | -
ornithine transport via ABC system | ATP C10H12N5O13P3 [cytosol] + H2O [cytosol] + orn [extracellular space] => H+ [cytosol] + Phosphate [cytosol] + ADP C10H12N5O10P2 [cytosol] + orn [cytosol] | several | 3.6.3.21 | - | -
BZALDt | bzald [extracellular space] + H+ [extracellular space] => bzald [cytosol] + H+ [cytosol] | several | - | - | -
L-isoleucine reversible transport via proton symport | H+ [extracellular space] + ile [extracellular space] <=> H+ [cytosol] + ile [cytosol] | several | - | - | -
putrescine transport via ABC system | ATP C10H12N5O13P3 [cytosol] + ptrc [extracellular space] + H2O [cytosol] => Phosphate [cytosol] + ADP C10H12N5O10P2 [cytosol] + ptrc [cytosol] + H+ [cytosol] | several | 3.6.3.31 | - | -
Maltotriose transport via ABC system | H2O [cytosol] + mlttr [extracellular space] + ATP C10H12N5O13P3 [cytosol] => Phosphate [cytosol] + H+ [cytosol] + ADP C10H12N5O10P2 [cytosol] + mlttr [cytosol] | several | 3.6.3 | - | -
4FLRBZt | H+ [extracellular space] + 4flrbz [extracellular space] => H+ [cytosol] + 4flrbz [cytosol] | several | - | - | -
spermidine transport via ABC system | sprmd [extracellular space] + H2O [cytosol] + ATP C10H12N5O13P3 [cytosol] => Phosphate [cytosol] + H+ [cytosol] + sprmd [cytosol] + ADP C10H12N5O10P2 [cytosol] | several | 3.6.3.31 | - | -
acetate reversible transport via proton symport | H+ [extracellular space] + ac [extracellular space] <=> H+ [cytosol] + ac [cytosol] | several | - | - | -
choline transport via proton symport, reversible | choline [extracellular space] + H+ [extracellular space] <=> choline [cytosol] + H+ [cytosol] | several | - | - | -
D-glucuronate transport via proton symport, reversible | H+ [extracellular space] + dgluc [extracellular space] <=> H+ [cytosol] + dgluc [cytosol] | several | - | - | -
Glucose-6-phosphate transport via phosphate antiport | 2 Phosphate [cytosol] + g6p [extracellular space] => 2 Phosphate [extracellular space] + g6p [cytosol] | several | - | - | -
L-threonine reversible transport via proton symport | H+ [extracellular space] + thr [extracellular space] <=> H+ [cytosol] + thr [cytosol] | several | - | - | -
deoxyuridine transport in via proton symport | du [extracellular space] + H+ [extracellular space] => du [cytosol] + H+ [cytosol] | several | - | - | -
glycolate transport via proton symport, reversible | H+ [extracellular space] + glycolate [extracellular space] <=> glycolate [cytosol] + H+ [cytosol] | several | - | - | -
Hexadecanoate transport via proton symport | c160 [extracellular space] + H+ [extracellular space] => H+ [cytosol] + c160 [cytosol] | several | - | - | -
D-serine transport via proton symport | H+ [extracellular space] + dser [extracellular space] <=> H+ [cytosol] + dser [cytosol] | several | - | - | -
L-methionine transport via ABC system | H2O [cytosol] + met [extracellular space] + ATP C10H12N5O13P3 [cytosol] => H+ [cytosol] + Phosphate [cytosol] + met [cytosol] + ADP C10H12N5O10P2 [cytosol] | several | - | - | -
TOLabc | H2O [cytosol] + tolen [extracellular space] + ATP C10H12N5O13P3 [cytosol] <=> H+ [cytosol] + tolen [cytosol] + Phosphate [cytosol] + ADP C10H12N5O10P2 [cytosol] | several | - | - | -
mannitol transport via PEP:Pyr PTS | pep [cytosol] + mnt [extracellular space] => H+ [cytosol] + mnt1p [cytosol] + pyr [cytosol] | several | - | - | -
D-glucosamine transport via PEP:Pyr PTS | pep [cytosol] + gam [extracellular space] => pyr [cytosol] + ga6p [cytosol] + H+ [cytosol] | several | - | - | -
L-asparate transport via proton symport (3 H) | asp [extracellular space] + 3 H+ [extracellular space] => asp [cytosol] + 3 H+ [cytosol] | several | - | - | -
ASPALAt | ala [cytosol] + asp [extracellular space] <=> ala [extracellular space] + asp [cytosol] | several | - | - | -
L-alanine transport via ABC system | ATP C10H12N5O13P3 [cytosol] + H2O [cytosol] + ala [extracellular space] => ADP C10H12N5O10P2 [cytosol] + Phosphate [cytosol] + H+ [cytosol] + ala [cytosol] | several | - | - | -
maltopentaose transport via ABC system | ATP C10H12N5O13P3 [cytosol] + maltpt [extracellular space] + H2O [cytosol] => Phosphate [cytosol] + H+ [cytosol] + maltpt [cytosol] + ADP C10H12N5O10P2 [cytosol] | several | - | - | -
Aspartate transport via proton symport (2 H) | asp [extracellular space] + 2 H+ [extracellular space] => 2 H+ [cytosol] + asp [cytosol] | several | - | - | -
PPAt | ppa [extracellular space] + H+ [extracellular space] => ppa [cytosol] + H+ [cytosol] | several | - | - | -
L-carnitine transport via ABC system | ATP C10H12N5O13P3 [cytosol] + H2O [cytosol] + crn [extracellular space] <=> H+ [cytosol] + crn [cytosol] + Phosphate [cytosol] + ADP C10H12N5O10P2 [cytosol] | several | - | - | -
adenosine transport in via proton symport | adn [extracellular space] + H+ [extracellular space] => H+ [cytosol] + adn [cytosol] | several | - | - | -
adenosine transport in via proton symport, reversible | adn [extracellular space] + H+ [extracellular space] <=> adn [cytosol] + H+ [cytosol] | several | - | - | -
4CRESOLt | 4cresol [extracellular space] + H+ [extracellular space] => 4cresol [cytosol] + H+ [cytosol] | several | - | - | -
Tetradecanoate transport via proton symport | H+ [extracellular space] + c140 [extracellular space] => H+ [cytosol] + c140 [cytosol] | several | - | - | -
L-glutamine transport via ABC system | gln [extracellular space] + H2O [cytosol] + ATP C10H12N5O13P3 [cytosol] => Phosphate [cytosol] + H+ [cytosol] + ADP C10H12N5O10P2 [cytosol] + gln [cytosol] | several | 3.6.3.21 | - | -
L-fucose transport via proton symport | fuc [extracellular space] + H+ [extracellular space] <=> H+ [cytosol] + fuc [cytosol] | several | - | - | -
potassium reversible transport via proton symport | k [extracellular space] + H+ [extracellular space] <=> H+ [cytosol] + k [cytosol] | several | - | - | -
L-glutamate transport via proton symport, reversible | glu [extracellular space] + H+ [extracellular space] <=> glu [cytosol] + H+ [cytosol] | several | - | - | -
uridine transport in via proton symport | uri [extracellular space] + H+ [extracellular space] => H+ [cytosol] + uri [cytosol] | several | - | - | -
uridine transport in via proton symport, reversible | H+ [extracellular space] + uri [extracellular space] <=> H+ [cytosol] + uri [cytosol] | several | - | - | -
L-idonate transport via proton symport, reversible | idon [extracellular space] + H+ [extracellular space] <=> H+ [cytosol] + idon [cytosol] | several | - | - | -
sn-Glycerol 3-phosphate transport via ABC system | H2O [cytosol] + Glycerol 3-phosphate [extracellular space] + ATP C10H12N5O13P3 [cytosol] => H+ [cytosol] + Glycerol 3-phosphate [cytosol] + ADP C10H12N5O10P2 [cytosol] + Phosphate [cytosol] | several | 3.6.3.20 | - | -
L-isoleucine transport via ABC system | H2O [cytosol] + ATP C10H12N5O13P3 [cytosol] + ile [extracellular space] => ADP C10H12N5O10P2 [cytosol] + H+ [cytosol] + ile [cytosol] + Phosphate [cytosol] | several | - | - | -
C181t | c181 [extracellular space] + H+ [extracellular space] => H+ [cytosol] + c181 [cytosol] | several | - | - | -
maltohexaose transport via ABC system | ATP C10H12N5O13P3 [cytosol] + mlthx [extracellular space] + H2O [cytosol] => mlthx [cytosol] + ADP C10H12N5O10P2 [cytosol] + H+ [cytosol] + Phosphate [cytosol] | several | - | - | -
Octadecanoate transport via proton symport | c180 [extracellular space] + H+ [extracellular space] => H+ [cytosol] + c180 [cytosol] | several | - | - | -
cytidine transport in via proton symport, reversible | H+ [extracellular space] + cytd [extracellular space] <=> H+ [cytosol] + cytd [cytosol] | several | - | - | -
deoxycytidine transport in via proton symport | dc [extracellular space] + H+ [extracellular space] => dc [cytosol] + H+ [cytosol] | several | - | - | -
N-acetyl-D-mannosamine transport via PTS | pep [cytosol] + nadma [extracellular space] => pyr [cytosol] + nadma6p [cytosol] + H+ [cytosol] | several | - | - | -
glycine reversible transport via proton symport | H+ [extracellular space] + gly [extracellular space] <=> H+ [cytosol] + gly [cytosol] | several | - | - | -
L-histidine reversible transport via proton symport | his [extracellular space] + H+ [extracellular space] <=> his [cytosol] + H+ [cytosol] | several | - | - | -
34DHBt | 34dhb [extracellular space] + H+ [extracellular space] => 34dhb [cytosol] + H+ [cytosol] | several | - | - | -
L-asparagine transport via ABC system | H2O [cytosol] + ATP C10H12N5O13P3 [cytosol] + asn [extracellular space] => Phosphate [cytosol] + H+ [cytosol] + asn [cytosol] + ADP C10H12N5O10P2 [cytosol] | several | - | - | -
L-asparagine reversible transport via proton symport | H+ [extracellular space] + asn [extracellular space] <=> H+ [cytosol] + asn [cytosol] | several | - | - | -
NMN transport via NMN glycohydrolase | H2O [cytosol] + namn [extracellular space] => H+ [cytosol] + r5p [cytosol] + nam [cytosol] | several | 3.2.2.14 | - | -
ACONCt | acon-C [extracellular space] + H+ [extracellular space] => acon-C [cytosol] + H+ [cytosol] | several | - | - | -
thiamine transport via ABC system | H2O [cytosol] + thiamin [extracellular space] + ATP C10H12N5O13P3 [cytosol] => H+ [cytosol] + Phosphate [cytosol] + ADP C10H12N5O10P2 [cytosol] + thiamin [cytosol] | several | - | - | -
D-gluconate transport via proton symport, reversible | H+ [extracellular space] + kdg [extracellular space] <=> H+ [cytosol] + kdg [cytosol] | several | - | - | -
6CHQt | 6chq [extracellular space] + H+ [extracellular space] => 6chq [cytosol] + H+ [cytosol] | several | - | - | -
AOBZACt | aobzac [extracellular space] + H+ [extracellular space] => aobzac [cytosol] + H+ [cytosol] | several | - | - | -
L-valine transport via ABC system | H2O [cytosol] + val [extracellular space] + ATP C10H12N5O13P3 [cytosol] => H+ [cytosol] + Phosphate [cytosol] + val [cytosol] + ADP C10H12N5O10P2 [cytosol] | several | - | - | -
L-valine reversible transport via proton symport | H+ [extracellular space] + val [extracellular space] <=> H+ [cytosol] + val [cytosol] | several | - | - | -
Fucose 1-phosphate transport via phosphate antiport | fuc1p [extracellular space] + 2 Phosphate [cytosol] => fuc1p [cytosol] + 2 Phosphate [extracellular space] | several | - | - | -
inosine transport in via proton symport, reversible | ins [extracellular space] + H+ [extracellular space] <=> H+ [cytosol] + ins [cytosol] | several | - | - | -
ethanol reversible transport via proton symport | eth [cytosol] + H+ [cytosol] => eth [extracellular space] + H+ [extracellular space] | several | - | - | -
D-lactate transport via proton symport | H+ [extracellular space] + lac [extracellular space] <=> lac [cytosol] + H+ [cytosol] | several | - | - | -
BENZt | benzot [extracellular space] + H+ [extracellular space] <=> benzot [cytosol] + H+ [cytosol] | several | - | - | -
UROCANt | H+ [extracellular space] + urocan [extracellular space] <=> H+ [cytosol] + urocan [cytosol] | several | - | - | -
D-gluconate transport via proton symport, reversible | H+ [extracellular space] + gluc [extracellular space] <=> H+ [cytosol] + gluc [cytosol] | several | - | - | -
cytidine transport in via proton symport | H+ [extracellular space] + cytd [extracellular space] => H+ [cytosol] + cytd [cytosol] | several | - | - | -
L-leucine transport via ABC system | leu [extracellular space] + ATP C10H12N5O13P3 [cytosol] + H2O [cytosol] => H+ [cytosol] + leu [cytosol] + Phosphate [cytosol] + ADP C10H12N5O10P2 [cytosol] | several | - | - | -
L-leucine reversible transport via proton symport | H+ [extracellular space] + leu [extracellular space] <=> H+ [cytosol] + leu [cytosol] | several | - | - | -
D-mannose transport via PEP:Pyr PTS | man [extracellular space] + pep [cytosol] => pyr [cytosol] + D-Mannose 6-phosphate [cytosol] + H+ [cytosol] | several | - | - | -
L-serine reversible transport via proton symport | H+ [extracellular space] + ser [extracellular space] <=> H+ [cytosol] + ser [cytosol] | several | - | - | -
PHBt | pbhb [cytosol] + H+ [cytosol] => H+ [extracellular space] + pbhb [extracellular space] | several | - | - | -
N-Acetyl-Dglucosamine transport via PEP:Pyr PTS | naga [extracellular space] + pep [cytosol] => H+ [cytosol] + naga6p [cytosol] + pyr [cytosol] | several | - | - | -
maltotetraose transport via ABC system | H2O [cytosol] + mltttr [extracellular space] + ATP C10H12N5O13P3 [cytosol] => Phosphate [cytosol] + H+ [cytosol] + mltttr [cytosol] + ADP C10H12N5O10P2 [cytosol] | several | 3.6.3 | - | -
4HBZt | H+ [extracellular space] + 4hb [extracellular space] <=> H+ [cytosol] + 4hb [cytosol] | several | - | - | -
L-aspartate transport in via proton symport | asp [extracellular space] + H+ [extracellular space] => H+ [cytosol] + asp [cytosol] | several | - | - | -
iron (II) transport via ABC system | H2O [cytosol] + ATP C10H12N5O13P3 [cytosol] + fe2 [extracellular space] => Phosphate [cytosol] + H+ [cytosol] + fe2 [cytosol] + ADP C10H12N5O10P2 [cytosol] | several | - | - | -
L-histidine transport via ABC system | ATP C10H12N5O13P3 [cytosol] + his [extracellular space] + H2O [cytosol] => ADP C10H12N5O10P2 [cytosol] + Phosphate [cytosol] + H+ [cytosol] + his [cytosol] | several | 3.6.3.21 | - | -
4HBTt | H+ [extracellular space] + 4hbt [extracellular space] => H+ [cytosol] + 4hbt [cytosol] | several | - | - | -
guanosine transport in via proton symport | gsn [extracellular space] + H+ [extracellular space] => gsn [cytosol] + H+ [cytosol] | several | - | - | -
M-diaminopimelic acid ABC transport | H2O [cytosol] + Meso-2,6-Diaminoheptanedioate [extracellular space] + ATP C10H12N5O13P3 [cytosol] => H+ [cytosol] + Meso-2,6-Diaminoheptanedioate [cytosol] + ADP C10H12N5O10P2 [cytosol] + Phosphate [cytosol] | several | - | - | -
D-galactonate transport via proton symport, reversible | dgalctn [extracellular space] + H+ [extracellular space] <=> H+ [cytosol] + dgalctn [cytosol] | several | - | - | -
Fructose transport via PEP:Pyr PTS (f6p generating) | fru [extracellular space] + pep [cytosol] => pyr [cytosol] + H+ [cytosol] + f6p [cytosol] | several | - | - | -
BUTNt | butn [extracellular space] + H+ [extracellular space] => H+ [cytosol] + butn [cytosol] | several | - | - | -
L-threonine transport via ABC system | ATP C10H12N5O13P3 [cytosol] + H2O [cytosol] + thr [extracellular space] => ADP C10H12N5O10P2 [cytosol] + Phosphate [cytosol] + thr [cytosol] + H+ [cytosol] | several | - | - | -
deoxyinosine transport in via proton symport | H+ [extracellular space] + din [extracellular space] => din [cytosol] + H+ [cytosol] | several | - | - | -
deoxyadenosine transport in via proton symport | da [extracellular space] + H+ [extracellular space] => da [cytosol] + H+ [cytosol] | several | - | - | -
R3HBNt | H+ [extracellular space] + r3hbn [extracellular space] => H+ [cytosol] + r3hbn [cytosol] | several | - | - | -
uracil transport in via proton symport | H+ [extracellular space] + ura [extracellular space] => ura [cytosol] + H+ [cytosol] | several | - | - | -
D-alanine transport via proton symport | dala [extracellular space] + H+ [extracellular space] <=> dala [cytosol] + H+ [cytosol] | several | - | - | -
thymidine transport in via proton symport, reversible | Thymidine C10H14N2O5 [extracellular space] + H+ [extracellular space] <=> Thymidine C10H14N2O5 [cytosol] + H+ [cytosol] | several | - | - | -
ICITt | icit [extracellular space] + H+ [extracellular space] <=> H+ [cytosol] + icit [cytosol] | several | - | - | -
Mannose-6-phosphate transport via phosphate antiport | 2 Phosphate [cytosol] + D-Mannose 6-phosphate [extracellular space] => 2 Phosphate [extracellular space] + D-Mannose 6-phosphate [cytosol] | several | - | - | -
CATECHt | H+ [extracellular space] + catech [extracellular space] => catech [cytosol] + H+ [cytosol] | several | - | - | -
GENt | gensa [extracellular space] + H+ [extracellular space] => gensa [cytosol] + H+ [cytosol] | several | - | - | -
D-ribose transport via ABC system | ATP C10H12N5O13P3 [cytosol] + rib [extracellular space] + H2O [cytosol] => rib [cytosol] + Phosphate [cytosol] + H+ [cytosol] + ADP C10H12N5O10P2 [cytosol] | several | 3.6.3.17 | - | -
ADIPt | H+ [extracellular space] + adip [extracellular space] <=> adip [cytosol] + H+ [cytosol] | several | - | - | -
BENZOTt | benzot [extracellular space] + H+ [extracellular space] => benzot [cytosol] + H+ [cytosol] | several | - | - | -
KNTt | knt [extracellular space] + H+ [extracellular space] <=> knt [cytosol] + H+ [cytosol] | several | - | - | -
thymidine transport in via proton symport | Thymidine C10H14N2O5 [extracellular space] + H+ [extracellular space] => Thymidine C10H14N2O5 [cytosol] + H+ [cytosol] | several | - | - | -
Phenylacetic acid transport | pac [extracellular space] + H+ [extracellular space] <=> H+ [cytosol] + pac [cytosol] | several | - | - | -
Carnitine/butyrobetai ne antiporter | crn [extracellular space] + Gamma-butyrobetaine [cytosol] => Gamma-butyrobetaine [extracellular space] + crn [cytosol] | several | - | - | -
thiosulfate transport via ABC system | tsul [extracellular space] + H2O [cytosol] + ATP C10H12N5O13P3 [cytosol] => tsul [cytosol] + Phosphate [cytosol] + H+ [cytosol] + ADP C10H12N5O10P2 [cytosol] | several | 3.6.3.25 | - | -
2PGt | 2pg [extracellular space] + H+ [extracellular space] => H+ [cytosol] + 2pg [cytosol] | several | - | - | -
L-lactate reversible transport via proton symport | llac [extracellular space] + H+ [extracellular space] <=> H+ [cytosol] + llac [cytosol] | several | - | - | -
D-fructose transport via ABC system | ATP C10H12N5O13P3 [cytosol] + fru [extracellular space] + H2O [cytosol] => fru [cytosol] + ADP C10H12N5O10P2 [cytosol] + H+ [cytosol] + Phosphate [cytosol] | several | - | - | -
sulfate transport via ABC system | so4 [extracellular space] + H2O [cytosol] + ATP C10H12N5O13P3 [cytosol] => Phosphate [cytosol] + H+ [cytosol] + so4 [cytosol] + ADP C10H12N5O10P2 [cytosol] | several | 3.6.3.25 | - | -
cytosine transport in via proton symport | ct [extracellular space] + H+ [extracellular space] => ct [cytosol] + H+ [cytosol] | several | - | - | -
L-proline reversible transport via proton symport | H+ [extracellular space] + pro [extracellular space] <=> pro [cytosol] + H+ [cytosol] | several | - | - | -
L-arginine transport via ABC system | ATP C10H12N5O13P3 [cytosol] + arg [extracellular space] + H2O [cytosol] => H+ [cytosol] + arg [cytosol] + Phosphate [cytosol] + ADP C10H12N5O10P2 [cytosol] | several | 3.6.3.21 | - | -
CITt | H+ [extracellular space] + cit [extracellular space] <=> H+ [cytosol] + cit [cytosol] | several | - | - | -
KNt | H+ [extracellular space] + kn [extracellular space] => H+ [cytosol] + kn [cytosol] | several | - | - | -
L-tyrosine reversible transport via proton symport | H+ [extracellular space] + tyr [extracellular space] <=> H+ [cytosol] + tyr [cytosol] | several | - | - | -
phosphate reversible transport via symport | Phosphate [extracellular space] + H+ [extracellular space] <=> Phosphate [cytosol] + H+ [cytosol] | several | - | - | -
4HPHEACt | 4hpheac [extracellular space] + H+ [extracellular space] => H+ [cytosol] + 4hpheac [cytosol] | several | - | - | -
4HPHEAO | 4hpheac + NADH + O2 + H+ => H2O + homogen + NAD+ | cytosol | - | - | -
phosphate transport via ABC system | H2O [cytosol] + ATP C10H12N5O13P3 [cytosol] + Phosphate [extracellular space] => 2 Phosphate [cytosol] + ADP C10H12N5O10P2 [cytosol] + H+ [cytosol] | several | 3.6.3.27 | - | -
L-glutamate transport via ABC system | glu [extracellular space] + H2O [cytosol] + ATP C10H12N5O13P3 [cytosol] => glu [cytosol] + Phosphate [cytosol] + ADP C10H12N5O10P2 [cytosol] + H+ [cytosol] | several | 3.6.3.21 | - | -
ANt | an [extracellular space] + H+ [extracellular space] <=> an [cytosol] + H+ [cytosol] | several | - | - | -
OBUTt | H+ [extracellular space] + obut [extracellular space] => obut [cytosol] + H+ [cytosol] | several | - | - | -
N-acetylneuraminate proton symport | H+ [extracellular space] + naneu [extracellular space] => naneu [cytosol] + H+ [cytosol] | several | - | - | -
L-rhamnose transport via proton symport | rmn [extracellular space] + H+ [extracellular space] => H+ [cytosol] + rmn [cytosol] | several | - | - | -
Molybdate transport via ABC system | mobd [extracellular space] + H2O [cytosol] + ATP C10H12N5O13P3 [cytosol] <=> ADP C10H12N5O10P2 [cytosol] + H+ [cytosol] + mobd [cytosol] + Phosphate [cytosol] | several | 3.6.3.29 | - | -
Glycerol-3-phosphate : phosphate antiporter | Phosphate [cytosol] + Glycerol 3-phosphate [extracellular space] => Phosphate [extracellular space] + Glycerol 3-phosphate [cytosol] | several | - | - | -
L-proline transport via ABC system | ATP C10H12N5O13P3 [cytosol] + pro [extracellular space] + H2O [cytosol] => ADP C10H12N5O10P2 [cytosol] + H+ [cytosol] + pro [cytosol] + Phosphate [cytosol] | several | - | - | -
Fumarate transport via proton symport (2 H) | fum [extracellular space] + 2 H+ [extracellular space] => fum [cytosol] + 2 H+ [cytosol] | several | - | - | -
succinate:fumarate antiporter | fum [extracellular space] + succ [cytosol] <=> fum [cytosol] + succ [extracellular space] | several | - | - | -
SUCCtr | na [extracellular space] + succ [extracellular space] => succ [cytosol] + na [cytosol] | several | - | - | -
sodium proton antiporter (H:NA is 2) | na [cytosol] + 2 H+ [extracellular space] => na [extracellular space] + 2 H+ [cytosol] | several | - | - | -
Na+/Proline-L symporter | na [extracellular space] + pro [extracellular space] => na [cytosol] + pro [cytosol] | several | - | - | -
sodium proton antiporter (H:NA is 1:1) | na [cytosol] + H+ [extracellular space] <=> H+ [cytosol] + na [extracellular space] | several | - | - | -
L-serine via sodium symport | na [extracellular space] + ser [extracellular space] => ser [cytosol] + na [cytosol] | several | - | - | -
NA1t2 | H+ [extracellular space] + na [cytosol] <=> na [extracellular space] + H+ [cytosol] | several | - | - | -
NA1t | na [extracellular space] + H+ [cytosol] <=> H+ [extracellular space] + na [cytosol] | several | - | - | -
sodium proton antiporter (H:NA is 1.5) | 3 H+ [extracellular space] + 2 na [cytosol] => 2 na [extracellular space] + 3 H+ [cytosol] | several | - | - | -
L-threonine via sodium symport | thr [extracellular space] + na [extracellular space] => na [cytosol] + thr [cytosol] | several | - | - | -
Pantothenate sodium symporter | na [extracellular space] + pnto [extracellular space] => na [cytosol] + pnto [cytosol] | several | - | - | -
SO4t | na [extracellular space] + so4 [extracellular space] => na [cytosol] + so4 [cytosol] | several | - | - | -
Na+/glutamate symport | na [extracellular space] + glu [extracellular space] => glu [cytosol] + na [cytosol] | several | - | - | -
Citrate transport via succinate antiport | cit [extracellular space] + succ [cytosol] => cit [cytosol] + succ [extracellular space] | several | - | - | -
Succinate transport via diffusion | succ [extracellular space] + H+ [extracellular space] => succ [cytosol] + H+ [cytosol] | several | - | - | -
Succinate efflux via proton symport | succ [cytosol] + H+ [cytosol] => succ [extracellular space] + H+ [extracellular space] | several | - | - | -
succinate transport via proton symport (2 H) | succ [extracellular space] + 2 H+ [extracellular space] => 2 H+ [cytosol] + succ [cytosol] | several | - | - | -
Succintate transport via proton symport (3 H) | succ [extracellular space] + 3 H+ [extracellular space] => 3 H+ [cytosol] + succ [cytosol] | several | - | - | -
Fumarate transport via proton symport (3 H) | fum [extracellular space] + 3 H+ [extracellular space] => fum [cytosol] + 3 H+ [cytosol] | several | - | - | -
MCLACTt | H+ [extracellular space] + mclact [extracellular space] <=> H+ [cytosol] + mclact [cytosol] | several | - | - | -
D-fructose transport via PEP:Pyr PTS | pep [cytosol] + fru [extracellular space] => pyr [cytosol] + H+ [cytosol] + f1p [cytosol] | several | - | - | -
D-sorbitol transport via PEP:Pyr PTS | pep [cytosol] + sot [extracellular space] => pyr [cytosol] + D-Sorbitol 6-phosphate [cytosol] + H+ [cytosol] | several | - | - | -
inosine transport in via proton symport | H+ [extracellular space] + ins [extracellular space] => ins [cytosol] + H+ [cytosol] | several | - | - | -
L-phenylalanine reversible transport via proton symport | H+ [extracellular space] + phe [extracellular space] <=> H+ [cytosol] + phe [cytosol] | several | - | - | -
Glyoxylate transport | glx [extracellular space] + H+ [extracellular space] => H+ [cytosol] + glx [cytosol] | several | - | - | -
Lactose transport via proton symport | H+ [extracellular space] + lactose [extracellular space] <=> H+ [cytosol] + lactose [cytosol] | several | - | - | -
4-aminobutyrate transport in via proton symport | H+ [extracellular space] + gaba [extracellular space] => H+ [cytosol] + gaba [cytosol] | several | - | - | -
adenine transport via proton symport (reversible) | H+ [extracellular space] + ad [extracellular space] <=> ad [cytosol] + H+ [cytosol] | several | - | - | -
Malate transport via proton symport (2 H) | 2 H+ [extracellular space] + mal [extracellular space] => 2 H+ [cytosol] + mal [cytosol] | several | - | - | -
Malate transport via proton symport (3 H) | mal [extracellular space] + 3 H+ [extracellular space] => 3 H+ [cytosol] + mal [cytosol] | several | - | - | -
D-methionine transport via ABC system | ATP C10H12N5O13P3 [cytosol] + dmet [extracellular space] + H2O [cytosol] => dmet [cytosol] + H+ [cytosol] + Phosphate [cytosol] + ADP C10H12N5O10P2 [cytosol] | several | - | - | -
L-tryptophan reversible transport via proton symport | trp [extracellular space] + H+ [extracellular space] <=> trp [cytosol] + H+ [cytosol] | several | - | - | -
Potassium ABC transporter | ATP C10H12N5O13P3 [cytosol] + H2O [cytosol] + k [extracellular space] => ADP C10H12N5O10P2 [cytosol] + Phosphate [cytosol] + H+ [cytosol] + k [cytosol] | several | 3.6.3.10, 3.6.3.12 | - | -
PHENOLt | Phenol [extracellular space] + H+ [extracellular space] => H+ [cytosol] + Phenol [cytosol] | several | - | - | -
3PGt | 3pg [extracellular space] + H+ [extracellular space] => 3pg [cytosol] + H+ [cytosol] | several | - | - | -
BP23Dt | H+ [extracellular space] + bp23d [extracellular space] => H+ [cytosol] + bp23d [cytosol] | several | - | - | -
L-aspartate transport via ABC system | asp [extracellular space] + H2O [cytosol] + ATP C10H12N5O13P3 [cytosol] => H+ [cytosol] + asp [cytosol] + ADP C10H12N5O10P2 [cytosol] + Phosphate [cytosol] | several | 3.6.3.21 | - | -
taurine transport via ABC system | H2O [cytosol] + taur [extracellular space] + ATP C10H12N5O13P3 [cytosol] => H+ [cytosol] + ADP C10H12N5O10P2 [cytosol] + Phosphate [cytosol] + taur [cytosol] | several | 3.6.3.36 | - | -
FEabc | fe3 [extracellular space] + H2O [cytosol] + ATP C10H12N5O13P3 [cytosol] <=> ADP C10H12N5O10P2 [cytosol] + Phosphate [cytosol] + H+ [cytosol] + fe3 [cytosol] | several | - | - | -
Lysine/Cadaverine antiporter | 15dap [cytosol] + lys [extracellular space] + H+ [extracellular space] => lys [cytosol] + 15dap [extracellular space] + H+ [cytosol] | several | - | - | -
L-lysine reversible transport via proton symport | lys [extracellular space] + H+ [extracellular space] <=> lys [cytosol] + H+ [cytosol] | several | - | - | -
LYSt | lys [cytosol] + H+ [extracellular space] => H+ [cytosol] + lys [extracellular space] | several | - | - | -
L-lysine transport via ABC system | lys [extracellular space] + H2O [cytosol] + ATP C10H12N5O13P3 [cytosol] => Phosphate [cytosol] + H+ [cytosol] + ADP C10H12N5O10P2 [cytosol] + lys [cytosol] | several | 3.6.3.21 | - | -
nitrite transport in via proton symport, reversible | no2 [extracellular space] + H+ [extracellular space] <=> H+ [cytosol] + no2 [cytosol] | several | - | - | -
nitrate transport in via nitrite antiport | no3 [extracellular space] + no2 [cytosol] => no2 [extracellular space] + no3 [cytosol] | several | - | - | -
Boundary reactions, cytosol, both ways: Co2+; aso3; gl.
Boundary reactions, extracellular space, both ways: t3; Ammonium; H2O; xan; mg2; cl; acal; O2; hyxn; Urea CH4N2O; glyn; gn; CO2; formate; 12ppd-S.
Boundary reactions, cytosol, leaves the system: aso3.
Boundary reactions, extracellular space, leaves the system: nac; namn.